AGORA2 Clostridiaceae nov ERR2221345, a genome-scale metabolic model of Clostridiaceae nov ERR2221345: subsystems with one or two reactions

Tryptophan metabolism
1. Acetyl Coenzyme A C-Acetyltransferase (ACACT1r), EC 2.3.1.9
   2 Acetyl-CoA <=> Acetoacetyl-CoA + CoA  (cytosol)
   Genes: (ERR2221345.contigs.RAST.CDS.2071 or ERR2221345.contigs.RAST.CDS.1120) or (ERR2221345.contigs.RAST.CDS.2071 or ERR2221345.contigs.RAST.CDS.1120)
2. Tryptophan 2-monooxygenase (L_TRPCOO), EC 1.13.12.3
   O2 + L-tryptophan => CO2 + H2O + Indole-3-acetamide  (cytosol)
   Genes: ERR2221345.contigs.RAST.CDS.1913

Biotin metabolism
1. biotin-carboxyl-carrier-protein:carbon-dioxide ligase (ADP-forming) (BTNCLi)
   Holocarboxylase (biotin covalent bound to Lys residue of apoC) + ATP + Bicarbonate => ADP + Carboxybiotin-carboxyl-carrier protein + H+ + phosphate  (cytosol)
   Genes: ERR2221345.contigs.RAST.CDS.785 and unknown gene and ERR2221345.contigs.RAST.CDS.783 and ERR2221345.contigs.RAST.CDS.2075

Aminobenzoate degradation
1. Acylamide aminohydrolase (BZAMAH), EC 3.5.1.4
   Benzamide + H2O => benzoate + Ammonium  (cytosol)
   Genes: ERR2221345.contigs.RAST.CDS.992

Benzoate degradation
1. 4-carboxymuconolactone decarboxylase (CMLDC), EC 4.1.1.44
   2-Carboxy-2,5-dihydro-5-oxofuran-2-acetate + H+ => 5-Oxo-4,5-dihydrofuran-2-acetate + CO2  (cytosol)
   Genes: ERR2221345.contigs.RAST.CDS.2265

Tetrahydrobiopterin metabolism
1. 6, 7-Dihydropteridine Reductase (DHPR), EC 1.5.1.34
   6,7-dihydrobiopterin + H+ + NADH => NAD+ + 5,6,7,8-tetrahydrobiopterin  (cytosol)
   Genes: ERR2221345.contigs.RAST.CDS.1494 or ERR2221345.contigs.RAST.CDS.1140
2. NADPH:6, 7-Dihydropteridine Oxidoreductase Ec:1.5.1.34 (r0398)
   6,7-dihydrobiopterin + H+ + NADPH => NADP+ + 5,6,7,8-tetrahydrobiopterin  (cytosol)
   Genes: ERR2221345.contigs.RAST.CDS.1140 or ERR2221345.contigs.RAST.CDS.1494

Others
1. NG,NG-Dimethyl-L-arginine dimethylamidohydrolase (DMLARGAH), EC 3.5.3.18
   NG,NG-Dimethyl-L-arginine + H2O <=> L-citrulline + Dimethylamine  (cytosol)
   Genes: ERR2221345.contigs.RAST.CDS.2219
2. Peptide-methionine thioredoxin-disulfide S-oxidoreductase (TRDOXOX)
   H2O + Peptide-L-methionine + Oxidized thioredoxin <=> Peptide-L-methionine (R)-S-oxide + Reduced thioredoxin  (cytosol)
   Genes: ERR2221345.contigs.RAST.CDS.2277

Lipopolysaccharide biosynthesis
1. glucosyltransferase III (LPS core synthesis) (GLCTR3), EC 2.4.1.-
   glucosyl-galactosyl-glucosyl-inner core oligosaccharide lipid A + UDPglucose => glucosyl-glucosyl-galactosyl-glucosyl-inner core oligosaccharide lipid A + H+ + UDP  (cytosol)
   Genes: ERR2221345.contigs.RAST.CDS.1427
2. 3-deoxy-manno-octulosonate cytidylyltransferase (KDOCT2), EC 2.7.7.38
   CTP + 3-Deoxy-D-manno-2-octulosonate => CMP-3-deoxy-D-manno-octulosonate + Diphosphate  (cytosol)
   Genes: ERR2221345.contigs.RAST.CDS.2535

tRNA Charging
1. glutamyl-tRNA reductase (GLUTRR), EC 1.2.1.70
   L-Glutamyl-tRNA(Glu) + H+ + NADPH => L-Glutamate 1-semialdehyde + NADP+ + tRNA (Glu)  (cytosol)
   Genes: ERR2221345.contigs.RAST.CDS.2969
2. Glutamyl-tRNA synthetase (GLUTRS), EC 6.1.1.17
   ATP + L-glutamate + tRNA (Glu) => AMP + L-Glutamyl-tRNA(Glu) + Diphosphate  (cytosol)
   Genes: ERR2221345.contigs.RAST.CDS.2915

Miscellaneous
1. Carboxylic Acid Dissociation (H2CO3D), EC 4.2.1.1
   CO2 + H2O <=> H+ + Bicarbonate  (cytosol)

Inositol phosphate metabolism
1. inositol 2 dehydrogenase (INS2D), EC 1.1.1.18
   myo-inositol + NAD+ => 2-Inosose + H+ + NADH  (cytosol)
   Genes: ERR2221345.contigs.RAST.CDS.2186

Starch and sucrose metabolism
1. maltose O-acetyltransferase (MALTATr), EC 2.3.1.79
   Acetyl-CoA + Maltose <=> Acetyl-maltose + CoA  (cytosol)
   Genes: ERR2221345.contigs.RAST.CDS.3015

Nitrogen metabolism
1. nitric oxide dioxygenase (NODOx), EC 1.14.12.17
   NADH + 2 Nitric oxide + 2 O2 => H+ + NAD+ + 2 Nitrate  (cytosol)
   Genes: ERR2221345.contigs.RAST.CDS.1157
2. nitric oxide dioxygenase (NODOy), EC 1.14.12.17
   NADPH + 2 Nitric oxide + 2 O2 => H+ + NADP+ + 2 Nitrate  (cytosol)
   Genes: ERR2221345.contigs.RAST.CDS.1157

Naphthalene degradation
1. Spore photoproduct lyase (EC 4.1.99.-) (NP2MSUCCS)
   2-Methylnaphthalene + Fumarate => Naphthyl-2-methyl-succinic acid  (cytosol)
   Genes: ERR2221345.contigs.RAST.CDS.2096

Unassigned
1. Oxaloacetate Decarboxylase (OAADC), EC 1.1.1.38, 1.1.1.40, 4.1.1.-, 4.1.1.3
   H+ + Oxaloacetate => CO2 + Pyruvate  (cytosol)
   Genes: ERR2221345.contigs.RAST.CDS.109 or (ERR2221345.contigs.RAST.CDS.1343 or ERR2221345.contigs.RAST.CDS.126)
2. ATP:(R)-Glycerate 3-Phosphotransferase Ec:2.7.1.31 (r0339)
   ATP + D-glycerate => 3-Phospho-D-glycerate + ADP + H+  (cytosol)
   Genes: ERR2221345.contigs.RAST.CDS.1909

Oxidative phosphorylation
1. Inorganic Diphosphatase (PPA), EC 3.6.1.1
   H2O + Diphosphate => H+ + 2 phosphate  (cytosol)
   Genes: ERR2221345.contigs.RAST.CDS.3047 or ERR2221345.contigs.RAST.CDS.2707

Lipoate metabolism
1. RE1944 (RE1944C), EC 2.3.1.65
   ATP + Lipoate <=> lipoyl-AMP(1-) + Diphosphate  (cytosol)
   Genes: ERR2221345.contigs.RAST.CDS.2267 or ERR2221345.contigs.RAST.CDS.2002

Biosynthesis of siderophore group nonribosomal peptides
1. Isochorismate pyruvate-lyase (salicylate-forming) (SALCS2), EC 4.1.99.-
   Isochorismate => Pyruvate + Salicylic acid, o-Hydroxybenzoic acid  (cytosol)
   Genes: ERR2221345.contigs.RAST.CDS.2096

Selenoamino acid metabolism
1. Selenophosphate Synthase (SELNPS), EC 2.7.9.3
   ATP + H2O + Selenide => AMP + phosphate + Selenophosphate  (cytosol)
   Genes: ERR2221345.contigs.RAST.CDS.2479

ROS detoxification
1. Superoxide Dismutase (SPODM), EC 1.15.1.1
   2 H+ + 2 superoxide => Hydrogen peroxide + O2  (cytosol)
   Genes: ERR2221345.contigs.RAST.CDS.1792 or ERR2221345.contigs.RAST.CDS.1950
2. hydrogen peroxide reductase (thioredoxin) (THIORDXi), EC 1.11.1.7
   Hydrogen peroxide + Reduced thioredoxin => 2 H2O + Oxidized thioredoxin  (cytosol)
   Genes: ERR2221345.contigs.RAST.CDS.1676 or ERR2221345.contigs.RAST.CDS.753

Sulfur metabolism
1. Thioredoxin reductase (EC 1.8.1.9) (TRDRr)
   H+ + NADPH + Oxidized thioredoxin <=> NADP+ + Reduced thioredoxin  (cytosol)
   Genes: ERR2221345.contigs.RAST.CDS.752 or ERR2221345.contigs.RAST.CDS.1919 or ERR2221345.contigs.RAST.CDS.1677

Tyrosine metabolism
1. Tyrosine Transaminase (TYRTA), EC 2.6.1.1, 2.6.1.5, 2.6.1.57, 2.6.1.9
   2-Oxoglutarate + L-tyrosine <=> 3-(4-hydroxyphenyl)pyruvate + L-glutamate  (cytosol)
   Genes: (ERR2221345.contigs.RAST.CDS.1021 or ERR2221345.contigs.RAST.CDS.2909 or ERR2221345.contigs.RAST.CDS.2937 or ERR2221345.contigs.RAST.CDS.2446) or ERR2221345.contigs.RAST.CDS.1021